One subsystem of GCF_041226065.1 (pascalaldo/bigg_models_data), a genome-scale metabolic model of an organism or community that the file does not name: 122 reactions and 172 genes (part 2 of 2).
The model file names no subsystems; reactions are grouped by the subsystem or pathway that their identifiers have in BiGG, VMH, KEGG or MetaCyc, so a group may be only a fragment of its pathway.

62. L leucine reversible transport via proton symport
   H+ [extracellular space] + L-Leucine [extracellular space] → H+ [cytosol] + L-Leucine [cytosol]
   Genes: CLOINNGCF_041226065_00530 or CLOINNGCF_041226065_19345 or (CLOINNGCF_041226065_00525 and CLOINNGCF_041226065_00530)
   MetaNetX MNXR101055

63. Tripeptide transport
   ATP [cytosol] + H2O [cytosol] + Lysine-glutamine-glycine tripeptide [extracellular space] → ADP [cytosol] + H+ [cytosol] + Lysine-glutamine-glycine tripeptide [cytosol] + Phosphate [cytosol]

64. MALTHPabc
   ATP [cytosol] + H2O [cytosol] + Maltoheptaose [extracellular space] → ADP [cytosol] + H+ [cytosol] + Maltoheptaose [cytosol] + Phosphate [cytosol]
   Genes: CLOINNGCF_041226065_00855
   MetaNetX MNXR101352

65. Maltohexaose transport via ABC system
   ATP [cytosol] + H2O [cytosol] + Maltohexaose [extracellular space] → ADP [cytosol] + H+ [cytosol] + Maltohexaose [cytosol] + Phosphate [cytosol]
   Genes: CLOINNGCF_041226065_00415
   MetaNetX MNXR101353

66. Maltotriose transport via ABC system, EC 3.6.3
   ATP [cytosol] + H2O [cytosol] + Maltotriose [extracellular space] → ADP [cytosol] + H+ [cytosol] + Maltotriose [cytosol] + Phosphate [cytosol]
   Genes: CLOINNGCF_041226065_00415
   MetaNetX MNXR101358

67. Maltose transport via ABC system, EC 3.6.3.19
   ATP [cytosol] + H2O [cytosol] + Maltose [extracellular space] → ADP [cytosol] + H+ [cytosol] + Maltose [cytosol] + Phosphate [cytosol]
   Genes: CLOINNGCF_041226065_00415 or CLOINNGCF_041226065_00430 or CLOINNGCF_041226065_00855 or (CLOINNGCF_041226065_00140 and CLOINNGCF_041226065_00145 and CLOINNGCF_041226065_11550)
   Rhea 22132, 22133; MetaNetX MNXR101362

68. Maltose transport via PEP:Pyr PTS
   Maltose [extracellular space] + Phosphoenolpyruvate [cytosol] → Maltose 6'-phosphate [cytosol] + Pyruvate [cytosol]
   Genes: (CLOINNGCF_041226065_02000 and CLOINNGCF_041226065_12295) or (CLOINNGCF_041226065_03845 and CLOINNGCF_041226065_07170 and CLOINNGCF_041226065_16710) or (CLOINNGCF_041226065_07170 and CLOINNGCF_041226065_09150 and CLOINNGCF_041226065_15600 and CLOINNGCF_041226065_16710)
   MetaNetX MNXR101363

69. Malate HNa lactate antiporter
   2 H+ [extracellular space] + L-Lactate [cytosol] + L-Malate [extracellular space] + Sodium [cytosol] → 2 H+ [cytosol] + L-Lactate [extracellular space] + L-Malate [cytosol] + Sodium [extracellular space]
   Genes: CLOINNGCF_041226065_06350
   MetaNetX MNXR101369

70. Na+/malate symporter
   L-Malate [extracellular space] + Sodium [extracellular space] → L-Malate [periplasm] + Sodium [periplasm]
   MetaNetX MNXR101368

71. D-mannose transport via PEP:Pyr PTS
   D-Mannose [extracellular space] + Phosphoenolpyruvate [cytosol] → D-Mannose 6-phosphate [cytosol] + Pyruvate [cytosol]
   Genes: (CLOINNGCF_041226065_04000 and CLOINNGCF_041226065_05605) or (CLOINNGCF_041226065_09170 and CLOINNGCF_041226065_11120) or (CLOINNGCF_041226065_09170 and CLOINNGCF_041226065_11455) or (CLOINNGCF_041226065_04555 and CLOINNGCF_041226065_07170 and CLOINNGCF_041226065_16710) or (CLOINNGCF_041226065_07170 and CLOINNGCF_041226065_15610 and CLOINNGCF_041226065_16710) or (CLOINNGCF_041226065_07170 and CLOINNGCF_041226065_15615 and CLOINNGCF_041226065_16710) or (CLOINNGCF_041226065_07170 and CLOINNGCF_041226065_15620 and CLOINNGCF_041226065_16710) or (CLOINNGCF_041226065_12775 and CLOINNGCF_041226065_14805 and CLOINNGCF_041226065_14810) or (CLOINNGCF_041226065_02080 and CLOINNGCF_041226065_04225 and CLOINNGCF_041226065_13545 and CLOINNGCF_041226065_13550) or (CLOINNGCF_041226065_04325 and CLOINNGCF_041226065_06265 and CLOINNGCF_041226065_09060 and CLOINNGCF_041226065_18030) or (CLOINNGCF_041226065_07170 and CLOINNGCF_041226065_09150 and CLOINNGCF_041226065_11460 and CLOINNGCF_041226065_16710) or (CLOINNGCF_041226065_16855 and CLOINNGCF_041226065_16865 and CLOINNGCF_041226065_16870 and CLOINNGCF_041226065_16875)
   MetaNetX MNXR101401

72. L-Methionine S-oxide transport via ABC system
   ATP [cytosol] + H2O [cytosol] + L-Methionine Sulfoxide [extracellular space] → ADP [cytosol] + H+ [cytosol] + L-Methionine Sulfoxide [cytosol] + Phosphate [cytosol]
   Genes: CLOINNGCF_041226065_12875

73. L-Methionine R-oxide transport via ABC system
   ATP [cytosol] + H2O [cytosol] + L-methionine-R-sulfoxide [extracellular space] → ADP [cytosol] + H+ [cytosol] + L-methionine-R-sulfoxide [cytosol] + Phosphate [cytosol]
   Genes: CLOINNGCF_041226065_12875

74. L methionine S oxide transport via ABC system
   ATP [cytosol] + H2O [cytosol] + L Methionine S oxide [extracellular space] → ADP [cytosol] + H+ [cytosol] + L Methionine S oxide [cytosol] + Phosphate [cytosol]
   Genes: CLOINNGCF_041226065_12865 or CLOINNGCF_041226065_13060
   MetaNetX MNXR101482

75. L-methionine transport via ABC system
   ATP [cytosol] + H2O [cytosol] + L-Methionine [extracellular space] → ADP [cytosol] + H+ [cytosol] + L-Methionine [cytosol] + Phosphate [cytosol]
   Genes: CLOINNGCF_041226065_05530 or CLOINNGCF_041226065_05535 or CLOINNGCF_041226065_12865 or CLOINNGCF_041226065_13060 or CLOINNGCF_041226065_16655 or (CLOINNGCF_041226065_12865 and CLOINNGCF_041226065_12870) or (CLOINNGCF_041226065_12875 and CLOINNGCF_041226065_16655)
   Rhea 29779, 29780; MetaNetX MNXR101489

76. Magnesium transport in/out via permease (no H+)
   Magnesium [cytosol] ⇌ Magnesium [extracellular space]
   Genes: CLOINNGCF_041226065_06790 or CLOINNGCF_041226065_12020 or CLOINNGCF_041226065_13280 or CLOINNGCF_041226065_14160 or CLOINNGCF_041226065_15215
   Rhea 29827, 29828; MetaNetX MNXR101507

77. Mannitol transport via PEP:Pyr PTS
   D-Mannitol [extracellular space] + Phosphoenolpyruvate [cytosol] → D-Mannitol 1-phosphate [cytosol] + Pyruvate [cytosol]
   Genes: CLOINNGCF_041226065_01100 or (CLOINNGCF_041226065_07170 and CLOINNGCF_041226065_16710) or (CLOINNGCF_041226065_01095 and CLOINNGCF_041226065_07170 and CLOINNGCF_041226065_16710) or (CLOINNGCF_041226065_01100 and CLOINNGCF_041226065_07170 and CLOINNGCF_041226065_16710)
   MetaNetX MNXR101677

78. Manganese transport via ABC system, EC 3.6.3.35
   ATP [cytosol] + H2O [cytosol] + Manganese [extracellular space] → ADP [cytosol] + H+ [cytosol] + Manganese [cytosol] + Phosphate [cytosol]
   Genes: CLOINNGCF_041226065_03370 or CLOINNGCF_041226065_07870
   Rhea 17365, 17366; MetaNetX MNXR101680

79. Methanesulfonate transport via ABC system
   ATP [cytosol] + H2O [cytosol] + Methanesulfonate [extracellular space] → ADP [cytosol] + H+ [cytosol] + Methanesulfonate [cytosol] + Phosphate [cytosol]
   Genes: CLOINNGCF_041226065_16965
   MetaNetX MNXR101741

80. Sodium proton antiporter (H:NA is 2)
   2 H+ [extracellular space] + Sodium [cytosol] → 2 H+ [cytosol] + Sodium [extracellular space]
   Genes: CLOINNGCF_041226065_17140
   Rhea 29251, 29252; MetaNetX MNXR101915

81. Phosphate transport via ABC system, EC 3.6.3.27
   ATP [cytosol] + H2O [cytosol] + Phosphate [extracellular space] → ADP [cytosol] + H+ [cytosol] + 2 Phosphate [cytosol]
   Genes: CLOINNGCF_041226065_03130 or CLOINNGCF_041226065_03135 or CLOINNGCF_041226065_03140 or CLOINNGCF_041226065_04120 or CLOINNGCF_041226065_16070 or (CLOINNGCF_041226065_03130 and CLOINNGCF_041226065_03145)
   Rhea 24440, 24441; MetaNetX MNXR102870

82. Tripeptide Opp3 transport
   ATP [cytosol] + H2O [cytosol] + Proline-histidine-glutamine tripeptide [extracellular space] → ADP [cytosol] + H+ [cytosol] + Phosphate [cytosol] + Proline-histidine-glutamine tripeptide [cytosol]
   Genes: CLOINNGCF_041226065_11225

83. L-proline transport via ABC system
   ATP [cytosol] + H2O [cytosol] + L-Proline [extracellular space] → ADP [cytosol] + H+ [cytosol] + Phosphate [cytosol] + L-Proline [cytosol]
   Genes: CLOINNGCF_041226065_05530 or CLOINNGCF_041226065_05535 or CLOINNGCF_041226065_09460 or CLOINNGCF_041226065_13060 or (CLOINNGCF_041226065_04805 and CLOINNGCF_041226065_09455)
   Rhea 29815, 29816; MetaNetX MNXR103210

84. Putrescine transport via ABC system, EC 3.6.3.31
   ATP [cytosol] + H2O [cytosol] + Putrescine [extracellular space] → ADP [cytosol] + H+ [cytosol] + Phosphate [cytosol] + Putrescine [cytosol]
   Genes: CLOINNGCF_041226065_06415 or CLOINNGCF_041226065_07545 or (CLOINNGCF_041226065_06415 and CLOINNGCF_041226065_18930) or (CLOINNGCF_041226065_06515 and CLOINNGCF_041226065_18930) or (CLOINNGCF_041226065_18920 and CLOINNGCF_041226065_18925 and CLOINNGCF_041226065_18930)
   Rhea 29995, 29996; MetaNetX MNXR103338

85. Raffinose transport in via proton symport
   H+ [extracellular space] + Raffinose [extracellular space] → H+ [cytosol] + Raffinose [cytosol]
   MetaNetX MNXR103416

86. Riboflavin transport in via proton symport
   H+ [extracellular space] + Riboflavin C17H20N4O6 [extracellular space] → H+ [cytosol] + Riboflavin C17H20N4O6 [cytosol]
   Genes: CLOINNGCF_041226065_18860 or (CLOINNGCF_041226065_06450 and CLOINNGCF_041226065_06455 and CLOINNGCF_041226065_06460)
   MetaNetX MNXR104030

87. Salicin transport via PEP:Pyr PTS
   Phosphoenolpyruvate [cytosol] + Salicin [extracellular space] → Pyruvate [cytosol] + Salicin 6-phosphate [cytosol]
   Genes: CLOINNGCF_041226065_14980 or (CLOINNGCF_041226065_07170 and CLOINNGCF_041226065_16710) or (CLOINNGCF_041226065_06485 and CLOINNGCF_041226065_07170 and CLOINNGCF_041226065_16710)
   MetaNetX MNXR104266

88. Tripeptide transport
   ATP [cytosol] + H2O [cytosol] + Serine-glutamine-glycine tripeptide [extracellular space] → ADP [cytosol] + H+ [cytosol] + Phosphate [cytosol] + Serine-glutamine-glycine tripeptide [cytosol]
   Genes: CLOINNGCF_041226065_11225

89. Siderophore Mediated Iron Acquisition: Staphyloferrin B transport via ABC
   ATP [cytosol] + H2O [cytosol] + Iron bound extracellular staphyloferrin A [extracellular space] → ADP [cytosol] + Fe2+ [cytosol] + H+ [cytosol] + Phosphate [cytosol] + Staphyloferrin A [cytosol]
   Genes: CLOINNGCF_041226065_02525

90. Siderophore Mediated Iron Acquisition: Staphyloferrin A export
   ATP [cytosol] + H2O [cytosol] + Staphyloferrin A [cytosol] → ADP [cytosol] + H+ [cytosol] + Phosphate [cytosol] + Staphyloferrin A [extracellular space]
   Genes: CLOINNGCF_041226065_02525

91. STFRNAt
   Staphyloferrin A [cytosol] → Staphyloferrin A [extracellular space]
   Genes: CLOINNGCF_041226065_18895

92. Sulfate transport in via proton symport
   H+ [extracellular space] + Sulfate [extracellular space] → H+ [cytosol] + Sulfate [cytosol]
   Genes: CLOINNGCF_041226065_14265
   Rhea 28574, 28575; MetaNetX MNXR104466

93. Spermidine transport via ABC system, EC 3.6.3.31
   ATP [cytosol] + H2O [cytosol] + Spermidine [extracellular space] → ADP [cytosol] + H+ [cytosol] + Phosphate [cytosol] + Spermidine [cytosol]
   Genes: CLOINNGCF_041226065_07545 or CLOINNGCF_041226065_18920 or CLOINNGCF_041226065_18930 or (CLOINNGCF_041226065_06415 and CLOINNGCF_041226065_18930) or (CLOINNGCF_041226065_06515 and CLOINNGCF_041226065_18930)
   Rhea 29999, 30000; MetaNetX MNXR104494

94. Sucrose transport via PEP:Pyr PTS
   Phosphoenolpyruvate [cytosol] + Sucrose [extracellular space] → Pyruvate [cytosol] + Sucrose 6-phosphate [cytosol]
   Genes: CLOINNGCF_041226065_01200 or (CLOINNGCF_041226065_07170 and CLOINNGCF_041226065_16710) or (CLOINNGCF_041226065_00990 and CLOINNGCF_041226065_07170 and CLOINNGCF_041226065_16710)
   MetaNetX MNXR104643

95. Sulfoacetate transport via ABC system
   ATP [cytosol] + H2O [cytosol] + Sulfoacetate [extracellular space] → ADP [cytosol] + H+ [cytosol] + Phosphate [cytosol] + Sulfoacetate [cytosol]
   Genes: CLOINNGCF_041226065_16965
   MetaNetX MNXR104645

96. Sulfate transport via ABC system, EC 3.6.3.25
   ATP [cytosol] + H2O [cytosol] + Sulfate [extracellular space] → ADP [cytosol] + H+ [cytosol] + Phosphate [cytosol] + Sulfate [cytosol]
   Genes: CLOINNGCF_041226065_06415 or CLOINNGCF_041226065_07545 or CLOINNGCF_041226065_13485
   Rhea 10192, 10193; MetaNetX MNXR104655

97. Sulfur diffusion
   Sulfur [extracellular space] ⇌ Sulfur [cytosol]
   Genes: none (spontaneous)
   MetaNetX MNXR138845

98. Trehalose transport via PEP:Pyr PTS, EC 2.7.1.69
   Phosphoenolpyruvate [cytosol] + Trehalose [extracellular space] → Pyruvate [cytosol] + Alpha,alpha'-Trehalose 6-phosphate [cytosol]
   Genes: CLOINNGCF_041226065_07170 and CLOINNGCF_041226065_16710
   MetaNetX MNXR104931

99. Uracil transport in via proton symport
   H+ [extracellular space] + Uracil [extracellular space] → H+ [cytosol] + Uracil [cytosol]
   Genes: CLOINNGCF_041226065_10735
   Rhea 29239, 29240; MetaNetX MNXR105148

100. L-valine transport via ABC system
   ATP [cytosol] + H2O [cytosol] + L-Valine [extracellular space] → ADP [cytosol] + H+ [cytosol] + Phosphate [cytosol] + L-Valine [cytosol]
   Genes: CLOINNGCF_041226065_05530 or CLOINNGCF_041226065_05535 or CLOINNGCF_041226065_13060 or (CLOINNGCF_041226065_11245 and CLOINNGCF_041226065_11250 and CLOINNGCF_041226065_11255 and CLOINNGCF_041226065_11260 and CLOINNGCF_041226065_11265)
   Rhea 29803, 29804; MetaNetX MNXR105187

101. L valine reversible transport via proton symport
   H+ [extracellular space] + L-Valine [extracellular space] → H+ [cytosol] + L-Valine [cytosol]
   Genes: CLOINNGCF_041226065_00530 or CLOINNGCF_041226065_19345 or (CLOINNGCF_041226065_00525 and CLOINNGCF_041226065_00530)
   MetaNetX MNXR105188

102. Xanthine transport in via proton symport
   H+ [extracellular space] + Xanthine [extracellular space] → H+ [cytosol] + Xanthine [cytosol]
   Genes: CLOINNGCF_041226065_03390
   Rhea 29663, 29664; MetaNetX MNXR105227

103. D-xylose transport via ABC system
   ATP [cytosol] + H2O [cytosol] + D-Xylose [extracellular space] → ADP [cytosol] + H+ [cytosol] + Phosphate [cytosol] + D-Xylose [cytosol]
   Genes: (CLOINNGCF_041226065_02140 and CLOINNGCF_041226065_02150) or (CLOINNGCF_041226065_07180 and CLOINNGCF_041226065_07185 and CLOINNGCF_041226065_07190)
   Rhea 29899, 29900; MetaNetX MNXR105268

104. D-xylose transport in via proton symport
   H+ [extracellular space] + D-Xylose [extracellular space] → H+ [cytosol] + D-Xylose [cytosol]
   Genes: CLOINNGCF_041226065_00435
   Rhea 28959, 28960; MetaNetX MNXR105271

105. Zinc transport via ABC system, EC 3.6.3.5
   ATP [cytosol] + H2O [cytosol] + Zinc [extracellular space] → ADP [cytosol] + H+ [cytosol] + Phosphate [cytosol] + Zinc [cytosol]
   Genes: CLOINNGCF_041226065_01135 or CLOINNGCF_041226065_06755 or CLOINNGCF_041226065_07110 or CLOINNGCF_041226065_07230 or CLOINNGCF_041226065_17605 or (CLOINNGCF_041226065_01135 and CLOINNGCF_041226065_07200) or (CLOINNGCF_041226065_08770 and CLOINNGCF_041226065_17605)
   Rhea 29795, 29796; MetaNetX MNXR105281

106. Facilitated diffusion
   Folate [extracellular space] → Folate [cytosol]
   Genes: CLOINNGCF_041226065_06450 and CLOINNGCF_041226065_06455 and CLOINNGCF_041226065_06460
   MetaNetX MNXR105408

107. Acetoin transport via ABC system
   R Acetoin [extracellular space] + ATP [cytosol] + H2O [cytosol] → R Acetoin [cytosol] + ADP [cytosol] + H+ [cytosol] + Phosphate [cytosol]
   Genes: CLOINNGCF_041226065_12110 or (CLOINNGCF_041226065_03810 and CLOINNGCF_041226065_12115 and CLOINNGCF_041226065_16430)
   MetaNetX MNXR95424

108. Acetoin efflux  via ABC system
   R Acetoin [cytosol] + ATP [cytosol] + H2O [cytosol] → R Acetoin [extracellular space] + ADP [cytosol] + H+ [cytosol] + Phosphate [cytosol]
   Genes: CLOINNGCF_041226065_03810 and CLOINNGCF_041226065_12115 and CLOINNGCF_041226065_16430
   MetaNetX MNXR95425

109. Choline transport via ABC system
   ATP [cytosol] + Choline [extracellular space] + H2O [cytosol] → ADP [cytosol] + Choline [cytosol] + H+ [cytosol] + Phosphate [cytosol]
   Genes: CLOINNGCF_041226065_09460 or CLOINNGCF_041226065_11785 or CLOINNGCF_041226065_12520 or (CLOINNGCF_041226065_09460 and CLOINNGCF_041226065_14065 and CLOINNGCF_041226065_14070)
   Rhea 38715, 38716; MetaNetX MNXR96691

110. T00114b
   ATP [cytosol] + Choline [cytosol] + H2O [cytosol] → ADP [cytosol] + Choline [extracellular space] + H+ [cytosol] + Phosphate [cytosol]

111. Cobalt (Co+2) transport via diffusion (extracellular to cytoplasm)
   Co2+ [cytosol] ⇌ Co2+ [extracellular space]
   Genes: CLOINNGCF_041226065_06790 or CLOINNGCF_041226065_13280 or CLOINNGCF_041226065_14160
   Rhea 28578, 28579; MetaNetX MNXR96821

112. Cobalt transport via ABC system
   ATP [cytosol] + Co2+ [extracellular space] + H2O [cytosol] → ADP [cytosol] + Co2+ [cytosol] + H+ [cytosol] + Phosphate [cytosol]
   Genes: CLOINNGCF_041226065_08770 or CLOINNGCF_041226065_18260 or (CLOINNGCF_041226065_01135 and CLOINNGCF_041226065_07200) or (CLOINNGCF_041226065_06450 and CLOINNGCF_041226065_06455 and CLOINNGCF_041226065_06460)
   Rhea 32779, 32780; MetaNetX MNXR96862

113. Copper transport via ABC system, EC 3.6.3.4
   ATP [cytosol] + Copper [extracellular space] + H2O [cytosol] → ADP [cytosol] + Copper [cytosol] + H+ [cytosol] + Phosphate [cytosol]
   Genes: CLOINNGCF_041226065_00290 or CLOINNGCF_041226065_15655
   Rhea 10376, 10377; MetaNetX MNXR96952

114. Copper export via ATPase, EC 3.6.3.4
   ATP [cytosol] + Copper [cytosol] + H2O [cytosol] → ADP [cytosol] + Copper [extracellular space] + H+ [cytosol] + Phosphate [cytosol]
   Genes: CLOINNGCF_041226065_07610 or CLOINNGCF_041226065_15655
   Rhea 10376, 10377; MetaNetX MNXR96950

115. D-methionine transport via ABC system
   ATP [cytosol] + H2O [cytosol] + D-Methionine [extracellular space] → ADP [cytosol] + H+ [cytosol] + D-Methionine [cytosol] + Phosphate [cytosol]
   Genes: CLOINNGCF_041226065_12865 or CLOINNGCF_041226065_13060 or CLOINNGCF_041226065_16655 or (CLOINNGCF_041226065_12865 and CLOINNGCF_041226065_12870) or (CLOINNGCF_041226065_12875 and CLOINNGCF_041226065_16640) or (CLOINNGCF_041226065_12875 and CLOINNGCF_041226065_16655)
   Rhea 29767, 29768; MetaNetX MNXR101472

116. Methionine antiporter
   H+ [extracellular space] + D-Methionine [cytosol] → H+ [cytosol] + D-Methionine [extracellular space]
   Genes: CLOINNGCF_041226065_17950

117. Nickel transport via ABC system, EC 3.6.3.24
   ATP [cytosol] + H2O [cytosol] + Nickel [extracellular space] → ADP [cytosol] + H+ [cytosol] + Nickel [cytosol] + Phosphate [cytosol]
   Genes: CLOINNGCF_041226065_01135 or CLOINNGCF_041226065_07110 or CLOINNGCF_041226065_16640 or (CLOINNGCF_041226065_01135 and CLOINNGCF_041226065_07200)
   Rhea 15557, 15558; MetaNetX MNXR101959

118. Nickel transport in/out via permease(noH+)
   Nickel [cytosol] ⇌ Nickel [extracellular space]
   Genes: CLOINNGCF_041226065_14160
   Rhea 29831, 29832; MetaNetX MNXR101958

119. D-ribose transport via ABC system, EC 3.6.3.17
   ATP [cytosol] + H2O [cytosol] + D-Ribose [extracellular space] → ADP [cytosol] + H+ [cytosol] + Phosphate [cytosol] + D-Ribose [cytosol]
   Genes: CLOINNGCF_041226065_00855 or CLOINNGCF_041226065_01270 or CLOINNGCF_041226065_02140 or (CLOINNGCF_041226065_02140 and CLOINNGCF_041226065_02145) or (CLOINNGCF_041226065_02140 and CLOINNGCF_041226065_11535) or (CLOINNGCF_041226065_00140 and CLOINNGCF_041226065_00145 and CLOINNGCF_041226065_11550) or (CLOINNGCF_041226065_02140 and CLOINNGCF_041226065_02150 and CLOINNGCF_041226065_11535)
   Rhea 29903, 29904; MetaNetX MNXR104034

120. D ribose transport out via ABC system
   ATP [cytosol] + H2O [cytosol] + D-Ribose [cytosol] → ADP [cytosol] + H+ [cytosol] + Phosphate [cytosol] + D-Ribose [extracellular space]
   Genes: CLOINNGCF_041226065_02140 and CLOINNGCF_041226065_11535
   Rhea 29903, 29904; MetaNetX MNXR104035

Boundary reactions, extracellular space, both ways: 4-Hydroxy-benzyl alcohol; Chloride.

Subsystem: Transport